A KEGG organism pathway
Organism: Bacillus amyloliquefaciens TA208 (Prokaryotes > Bacteria > Bacilli > Bacillus)
Derived from the reference map by orthology, which does not show that the pathway is active here.

Genes
* lytD (BAMTA208_18100): N-acetylglucosaminidase (major autolysin) (CWBP90) [K23989; EC 3.2.1.96]
* BAMTA208_07350: hypothetical protein [K01201; EC 3.2.1.45]

Name of this pathway: Other glycan degradation - Bacillus amyloliquefaciens TA208
KEGG pathway baz00511
Class: Metabolism > Glycan biosynthesis and metabolism
